One subsystem of Path2Models BMID000000141362, a genome-scale metabolic model of Lactobacillus buchneri (strain NRRL B-30929): 23 reactions and 44 genes.
The model assigns no subsystems; reactions are grouped by the KEGG pathway of their KEGG reaction, so a group may be only a fragment of its pathway. Arrows are two-way because the pipeline did not curate directions.

reaction | equation | compartment | EC | gene rule | PMID
2-deoxy-D-ribose 1-phosphate 1,5-phosphomutase | 2-deoxy-alpha-D-ribose 1-phosphate(2-) <=> 2-deoxy-D-ribofuranose 5-phosphate(2-) | intracellular | 5.4.2.7 | Lbuc_1677 or MetaCyc_GJNY_587_MONOMER or MetaCyc_GJNY_1745_MONOMER | -
R02750 | H(+) + 2-deoxy-D-ribofuranose 5-phosphate(2-) + ADP <=> ATP + Deoxyribose | intracellular | 2.7.1.15 | Lbuc_0726 or Lbuc_2398 or Lbuc_2404 | -
2-deoxy-D-ribose-5-phosphate acetaldehyde-lyase (D-glyceraldehyde-3-phosphate-forming) | D-glyceraldehyde 3-phosphate + acetaldehyde <=> 2-deoxy-D-ribofuranose 5-phosphate(2-) | intracellular | 4.1.2.4 | Lbuc_1678 or Lbuc_2400 or MetaCyc_GJNY_1746_MONOMER or MetaCyc_GJNY_2481_MONOMER | -
ATP:D-ribose-5-phosphate diphosphotransferase | H(+) + AMP + 5-phosphoribosyl diphosphate <=> ATP + D-ribose 5-phosphate | intracellular | 2.7.6.1 | Lbuc_0723 or Lbuc_1594 or MetaCyc_GJNY_750_MONOMER or MetaCyc_GJNY_1657_MONOMER | -
D-Ribose 1,5-phosphomutase | alpha-D-ribose 1-phosphate(2-) <=> D-ribose 5-phosphate | intracellular | 5.4.2.2, 5.4.2.7 | Lbuc_1677 or Lbuc_2078 or MetaCyc_GJNY_587_MONOMER or MetaCyc_GJNY_1745_MONOMER | -
ATP:D-ribose 5-phosphotransferase | H(+) + ADP + D-ribose 5-phosphate <=> ATP + beta-D-ribose | intracellular | 2.7.1.15 | Lbuc_0726 or Lbuc_2398 or Lbuc_2404 | -
D-ribose-5-phosphate aldose-ketose-isomerase | D-ribulose 5-phosphate(2-) <=> D-ribose 5-phosphate | intracellular | 5.3.1.20, 5.3.1.6 | Lbuc_1478 or Lbuc_2405 or MetaCyc_GJNY_1534_MONOMER or MetaCyc_GJNY_2486_MONOMER | -
6-Phospho-D-glucono-1,5-lactone lactonohydrolase | H2O + 6-O-phosphono-D-glucono-1,5-lactone <=> H(+) + 6-phosphonatooxy-D-gluconate | intracellular | 3.1.1.31 | Lbuc_1995 or MetaCyc_GJNY_2072_MONOMER | -
6-phospho-D-gluconate:NADP+ 2-oxidoreductase (decarboxylating) | CO(2) + D-ribulose 5-phosphate(2-) + NADPH <=> 6-phosphonatooxy-D-gluconate + NADP(+) | intracellular | 1.1.1.-, 1.1.1.44 | Lbuc_2117 or Lbuc_2157 or MetaCyc_GJNY_2194_MONOMER or MetaCyc_GJNY_2234_MONOMER | -
ATP:D-Gluconate 6-phosphotransferase | H(+) + 6-phosphonatooxy-D-gluconate + ADP <=> ATP + D-gluconate | intracellular | 2.7.1.12 | Lbuc_1657 or Lbuc_2106 or MetaCyc_GJNY_1725_MONOMER or MetaCyc_GJNY_2183_MONOMER | -
D-Glucono-1,5-lactone lactonohydrolase | H2O + D-glucono-1,5-lactone <=> H(+) + D-gluconate | intracellular | 3.1.1.17 | - | -
6-Phospho-D-gluconate hydro-lyase(2-dehydro-3-deoxy-6-phospho-D-gluconate-forming) | H2O + 2-dehydro-3-deoxy-6-phosphonato-D-gluconate(3-) <=> 6-phosphonatooxy-D-gluconate | intracellular | 4.2.1.12 | - | -
D-glucose-6-phosphate:NADP+ 1-oxidoreductase | H(+) + 6-O-phosphono-D-glucono-1,5-lactone + NADPH <=> NADP(+) + beta-D-glucose 6-phosphate(2-) | intracellular | 1.1.1.49 | Lbuc_2156 or MetaCyc_GJNY_2233_MONOMER | -
alpha-D-Glucose 6-phosphate ketol-isomerase | alpha-D-glucose 6-phosphate(2-) <=> beta-D-glucose 6-phosphate(2-) | intracellular | 5.1.3.15, 5.3.1.9 | Lbuc_2238 | -
D-glyceraldehyde 3-phosphate:NADP+ oxidoreductase | H2O + NADP(+) + D-glyceraldehyde 3-phosphate <=> 2 H(+) + 3-phospho-D-glycerate + NADPH | intracellular | 1.2.1.9 | MetaCyc_GJNY_75_MONOMER | -
beta-D-Glucose:NADP+ 1-oxoreductase | H(+) + D-glucono-1,5-lactone + NADPH <=> beta-D-glucose + NADP(+) | intracellular | 1.1.1.119, 1.1.1.47 | MetaCyc_GJNY_453_MONOMER | -
D-fructose-1,6-bisphosphate D-glyceraldehyde-3-phosphate-lyase (glycerone-phosphate-forming) | D-fructofuranose 1,6-bisphosphate(4-) <=> D-glyceraldehyde 3-phosphate + glycerone phosphate | intracellular | 4.1.2.13 | - | -
2-dehydro-3-deoxy-D-gluconate-6-phosphate D-glyceraldehyde-3-phosphate-lyase | pyruvate + D-glyceraldehyde 3-phosphate <=> 2-dehydro-3-deoxy-6-phosphonato-D-gluconate(3-) | intracellular | 4.1.2.-, 4.1.2.14 | Lbuc_0081 or MetaCyc_GJNY_82_MONOMER | -
ATP:2-dehydro-3-deoxy-D-gluconate 6-phosphotransferase | H(+) + 2-dehydro-3-deoxy-6-phosphonato-D-gluconate(3-) + ADP <=> ATP + 2-dehydro-3-deoxy-D-gluconate | intracellular | 2.7.1.45 | Lbuc_0080 or Lbuc_0645 or MetaCyc_GJNY_81_MONOMER | -
D-Xylulose 5-phosphate D-glyceraldehyde-3-phosphate-lyase (adding phosphate; acetyl-phosphate-forming) | H2O + acetyl phosphate(2-) + D-glyceraldehyde 3-phosphate <=> D-xylulose 5-phosphate(2-) + phosphate | intracellular | 4.1.2.22, 4.1.2.9 | MetaCyc_GJNY_2057_MONOMER or MetaCyc_GJNY_2211_MONOMER | -
D-Ribulose-5-phosphate 3-epimerase | D-xylulose 5-phosphate(2-) <=> D-ribulose 5-phosphate(2-) | intracellular | 5.1.3.1 | Lbuc_1131 or MetaCyc_GJNY_1180_MONOMER | -
ATP:D-fructose-6-phosphate 1-phosphotransferase | H(+) + D-fructofuranose 1,6-bisphosphate(4-) + ADP <=> ATP + beta-D-fructofuranose 6-phosphate(2-) | intracellular | 2.7.1.11 | - | -
alpha-D-Glucose 6-phosphate ketol-isomerase | beta-D-fructofuranose 6-phosphate(2-) <=> alpha-D-glucose 6-phosphate(2-) | intracellular | 5.3.1.9 | Lbuc_2238 or MetaCyc_GJNY_2318_MONOMER | -

Subsystem: Pentose phosphate pathway